One subsystem of Liners_draftGEM_v4 (V-Varga/Vaginomics__GEMs_MCMM), a genome-scale metabolic model of an organism or community that the file does not name: 4 reactions and 1 gene.

- ATP + Pyridoxal <=> ADP + Pyridoxal_phosphate in the system. ATP pyridoxal 5 phosphotransferase (EC 2.7.1.35), encoded by GYK47_06475. Included by getKEGGModelForOrganism (without HMMs)
- ATP + Pyridoxine <=> ADP + Pyridoxine_phosphate in the system. ATP pyridoxine 5 phosphotransferase (EC 2.7.1.35), encoded by GYK47_06475. Included by getKEGGModelForOrganism (without HMMs)
- ATP + Pyridoxamine <=> ADP + Pyridoxamine_phosphate in the system. ATP pyridoxal 5 phosphotransferase (EC 2.7.1.35), encoded by GYK47_06475. Included by getKEGGModelForOrganism (without HMMs)
- 2 Amino 3 oxo 4 phosphonooxybutyrate <=> CO2 + 3 Amino 2 oxopropyl phosphate in the system. rxn05116 (EC 1.1.1.262), no gene assigned. Included by getKEGGModelForOrganism (without HMMs). Spontaneous reaction

Subsystem: Vitamin B6 metabolism